Generated by homology with MetaCyc database (JunGeng/Microbiota-D3): D-galactose degradation I (Leloir pathway)
Organism: Clostridium sp. HGF2
4 reactions and 4 genes.

- beta-D-galactopyranose ⇌ alpha-D-galactopyranose in the system. mutarotase;galactose-1-epimerase;Aldose 1-epimerase;aldose-1-epimerase (EC 5.1.3.3), encoded by WP_035303886.1.
- alpha-D-galactopyranose + ATP ⇌ ADP + alpha-D-galactose 1-phosphate + H+ in the system. galactokinase (EC 2.7.1.6), encoded by WP_008818729.1.
- UDP-alpha-D-glucose ⇌ UDP-alpha-D-galactose in the system. UDP-glucose 4-epimerase;UDP-galactose 4-epimerase;UDP-D-glucose/UDP-D-galactose 4-epimerase;UDP-glucose-4-epimerase (EC 5.1.3.2), encoded by WP_002606102.1.
- alpha-D-glucopyranose 1-phosphate ⇌ D-glucose-6-phosphate in the system. phosphoglucomutase;alpha-phosphoglucomutase (EC 5.4.2.2), encoded by WP_009589170.1.

Genes: WP_008818729.1, WP_035303886.1, WP_002606102.1, WP_009589170.1